AGORA2 Helicobacter pylori Lithuania75: Bile acid metabolism
Organism: Helicobacter pylori Lithuania75
3 reactions and 1 gene.
Reactions are grouped by the subsystem they have in other AGORA2 strains.

- 7alpha,12alpha-Dihydroxy-3-oxochol-4-enoate ⇌ Water + 12alpha-Hydroxy-3-oxochola-4,6-dienoate in the cytoplasm. 7alpha,12alpha-dihydroxy-3-oxochol-4-enoate hydro-lyase, encoded by WP_000955597.1.
- Glycodeoxycholic Acid + Water → deoxycholic acid + Glycine + proton in the periplasm. Glycodeoxycholate hydrolysis by bile salt hydrolase (EC 3.5.1.24), periplasmatic, no gene assigned.
- Water + Taurodeoxycholic acid → deoxycholic acid + Taurine in the periplasm. Taurodeoxycholate hydrolysis by bile salt hydrolase (EC 3.5.1.24), periplasmatic, no gene assigned.